One subsystem of SRR9221952.asm1 (Gibbons-Lab/2021_microbiome_course_data), a genome-scale metabolic model of an organism or community that the file does not name: 121 reactions and 62 genes.
The model file names no subsystems; reactions are grouped by the subsystem or pathway that their identifiers have in BiGG, VMH, KEGG or MetaCyc, so a group may be only a fragment of its pathway.

- 2',3'-Cyclic UMP + H2O -> 3 UMP + H+ in the periplasm. 2',3'-cyclic-nucleotide phosphodiesterase (UMP) (periplasm) (EC 3.1.4.16), encoded by k141_31_123.
- 3 UMP + H2O -> Phosphate + Uridine in the periplasm. 3'-nucleotidase (UMP) (periplasm) (EC 3.1.3.6), encoded by k141_31_123 or k141_920_35.
- 2',3'-Cyclic CMP + H2O -> 3 CMP + H+ in the periplasm. 2',3'-cyclic-nucleotide phosphodiesterase (CMP) (periplasm) (EC 3.1.4.16), encoded by k141_31_123.
- 3 CMP + H2O -> Cytidine + Phosphate in the periplasm. 3'-nucleotidase (CMP) (periplasm) (EC 3.1.3.6), encoded by k141_31_123 or k141_90_10 or k141_920_35.
- 2',3'-Cyclic AMP + H2O -> 3 AMP + H+ in the periplasm. 2',3'-cyclic-nucleotide phosphodiesterase (AMP) (periplasm) (EC 3.1.4.16), encoded by k141_31_123.
- 3 AMP + H2O -> Adenosine + Phosphate in the periplasm. 3'-nucleotidase (AMP) (periplasm) (EC 3.1.3.6), encoded by k141_31_123 or k141_90_10 or k141_920_35.
- 2',3'-Cyclic GMP + H2O -> Guanosine 3 phosphate + H+ in the periplasm. 2',3'-cyclic-nucleotide phosphodiesterase (GMP) (periplasm) (EC 3.1.4.16), encoded by k141_31_123.
- Guanosine 3 phosphate + H2O -> Guanosine + Phosphate in the periplasm. 3'-nucleotidase (GMP) (periplasm) (EC 3.1.3.6), encoded by k141_31_123 or k141_920_35.
- AMP + ATP <-> 2 ADP in the cytosol. Adenylate kinase (EC 2.7.4.3), encoded by k141_1368_57 or k141_532_1.
- AMP + GTP <-> ADP + GDP in the cytosol. Adentylate kinase (GTP) (EC 2.7.4.10, 2.7.4.4), encoded by k141_1368_57 or k141_532_1 or k141_920_115.
- ATP -> CAMP + Diphosphate in the cytosol. Adenylate cyclase (EC 4.6.1.1), encoded by k141_36_4.
- CAMP + H2O -> AMP + H+ in the cytosol. 3',5'-cyclic-nucleotide phosphodiesterase (EC 3.1.4.17, 3.1.4.53), encoded by k141_106_62 or k141_590_27.
- ADPribose + H2O -> AMP + 2 H+ + Alpha-D-Ribose 5-phosphate in the cytosol. ADPribose diphosphatase (EC 3.6.1.13), encoded by k141_1202_38 or k141_1368_82 or k141_31_86.
- 2 ATP + H+ -> P1,P4-Bis(5'-adenosyl) tetraphosphate + Diphosphate in the cytosol. Ap4A synthetase (EC 2.7.7), encoded by k141_91_18.
- P1,P4-Bis(5'-adenosyl) tetraphosphate + H2O -> 2 ADP + 2 H+ in the cytosol. Ap4A hydrolase (EC 3.6.1.41), no gene assigned.
- ATP + H2O + H+ -> ITP + Ammonium in the cytosol. ATP amine hydrolysis (spontaneous) (EC 3.5.4.17, 3.5.4.18), spontaneous (no gene).
- AMP + ITP <-> ADP + IDP in the cytosol. Adentylate kinase (ITP), encoded by k141_1368_57 or k141_532_1.
- H2O + ITP -> H+ + IDP + Phosphate in the cytosol. Nucleoside-triphosphatase (ITP) (EC 3.6.1.5), encoded by k141_920_101.
- H2O + ITP -> H+ + IMP + Diphosphate in the cytosol. Nucleoside triphosphate pyrophosphorylase (itp) (EC 3.6.1.-, 3.6.1.8, 3.6.1.9), encoded by k141_396_13.
- H2O + IMP -> Inosine + Phosphate in the cytosol. 5'-nucleotidase (IMP) (EC 3.1.3.5, 3.1.3.99), encoded by k141_164_8 or k141_252_29 or k141_90_10.
- Inosine + Phosphate <-> Hypoxanthine + Alpha-D-Ribose 1-phosphate in the cytosol. Purine-nucleoside phosphorylase (Inosine) (EC 2.4.2.1, 2.4.2.15), encoded by k141_920_166.
- Hypoxanthine + 5-Phospho-alpha-D-ribose 1-diphosphate -> IMP + Diphosphate in the cytosol. Hypoxanthine phosphoribosyltransferase (Hypoxanthine) (EC 2.4.2.8), encoded by k141_1316_2 or k141_1368_98.
- Deoxyinosine + Phosphate <-> 2-Deoxy-D-ribose 1-phosphate + Hypoxanthine in the cytosol. Purine-nucleoside phosphorylase (Deoxyinosine) (EC 2.4.2.1, 2.4.2.4), encoded by k141_920_166.
- Deoxyuridine + Phosphate <-> 2-Deoxy-D-ribose 1-phosphate + Uracil in the cytosol. Deoxyuridine phosphorylase (EC 2.4.2.1, 2.4.2.2, 2.4.2.3, 2.4.2.4), encoded by k141_920_153 or k141_920_166.
- Deoxyadenosine + Phosphate <-> 2-Deoxy-D-ribose 1-phosphate + Adenine in the cytosol. Purine-nucleoside phosphorylase (Deoxyadenosine) (EC 2.4.2.1), encoded by k141_920_166.
- Deoxyguanosine + Phosphate <-> 2-Deoxy-D-ribose 1-phosphate + Guanine in the cytosol. Purine-nucleoside phosphorylase (Deoxyguanosine) (EC 2.4.2.1, 2.4.2.4), encoded by k141_920_166.
- Phosphate + Thymidine <-> 2-Deoxy-D-ribose 1-phosphate + Thymine in the cytosol. Thymidine phosphorylase (EC 2.4.2.2, 2.4.2.4), encoded by k141_920_153.
- Guanine + H2O + H+ -> Ammonium + Xanthine in the cytosol. Guanine deaminase (EC 3.5.4.3), encoded by k141_1202_105 or k141_395_27 or k141_590_16.
- Phosphate + Xanthosine <-> Alpha-D-Ribose 1-phosphate + Xanthine in the cytosol. Purine-nucleoside phosphorylase (Xanthosine) (EC 2.4.2.-, 2.4.2.1), encoded by k141_920_166.
- Adenosine + Phosphate <-> Adenine + Alpha-D-Ribose 1-phosphate in the cytosol. Purine-nucleoside phosphorylase (Adenosine) (EC 2.4.2.1), encoded by k141_920_166.
- Adenine + H2O + H+ -> Hypoxanthine + Ammonium in the cytosol. Adenine deaminase (EC 3.5.4.2), encoded by k141_393_50 or k141_395_26.
- Adenine + 5-Phospho-alpha-D-ribose 1-diphosphate -> AMP + Diphosphate in the cytosol. Adenine phosphoribosyltransferase (EC 2.4.2.7, 2.4.2.8), encoded by k141_1316_2 or k141_1316_67 or k141_164_33 or k141_252_44.
- Guanosine + Phosphate <-> Guanine + Alpha-D-Ribose 1-phosphate in the cytosol. Purine-nucleoside phosphorylase (Guanosine) (EC 2.4.2.1, 2.4.2.15), encoded by k141_920_166.
- Guanine + 5-Phospho-alpha-D-ribose 1-diphosphate -> GMP + Diphosphate in the cytosol. Guanine phosphoribosyltransferase (EC 2.4.2.22, 2.4.2.7, 2.4.2.8), encoded by k141_1316_2 or k141_1316_67 or k141_1368_98 or k141_164_33.
- ATP + GMP <-> ADP + GDP in the cytosol. Guanylate kinase (GMP:ATP) (EC 2.7.4.8), encoded by k141_920_115.
- GMP + H2O -> Guanosine + Phosphate in the cytosol. 5'-nucleotidase (GMP) (EC 3.1.3.5), encoded by k141_252_29 or k141_31_123 or k141_90_10.
- Phosphate + Uridine <-> Alpha-D-Ribose 1-phosphate + Uracil in the cytosol. Pyrimidine-nucleoside phosphorylase (uracil) (EC 2.4.2.2, 2.4.2.3), encoded by k141_920_153.
- 5-Phospho-alpha-D-ribose 1-diphosphate + Uracil -> Diphosphate + UMP in the cytosol. Uracil phosphoribosyltransferase (EC 2.4.2.9), encoded by k141_1368_98 or k141_950_36.
- H2O + UMP -> Phosphate + Uridine in the cytosol. 5'-nucleotidase (UMP) (EC 3.1.3.5), encoded by k141_252_29 or k141_31_123 or k141_90_10.
- ATP + Uridine -> ADP + H+ + UMP in the cytosol. Uridine kinase  ATPUridine (EC 2.7.1.213, 2.7.1.48), encoded by k141_609_50.
- ATP + UMP <-> ADP + UDP in the cytosol. UMP kinase (EC 2.7.4.14, 2.7.4.22, 2.7.4.4), encoded by k141_1098_55 or k141_356_2 or k141_920_135 or (k141_1098_55 and k141_920_135).
- GTP + Uridine -> GDP + H+ + UMP in the cytosol. Uridine kinase (GTP:Uridine) (EC 2.7.1.48), encoded by k141_609_50.
- 5-Phospho-alpha-D-ribose 1-diphosphate + Xanthine -> Diphosphate + Xanthosine 5'-phosphate in the cytosol. Xanthine phosphoribosyltransferase (EC 2.4.2.22, 2.4.2.8), encoded by k141_1316_2 or k141_1368_98 or k141_252_44.
- H2O + Xanthosine 5'-phosphate -> Phosphate + Xanthosine in the cytosol. 5'-nucleotidase (XMP) (EC 3.1.3.5), encoded by k141_252_29 or k141_31_123 or k141_90_10.
- Cytosine + H2O + H+ -> Ammonium + Uracil in the cytosol. Cytosine deaminase (EC 3.5.4.1), encoded by k141_590_16.
- ATP + CMP <-> ADP + CDP in the cytosol. Cytidylate kinase (CMP) (EC 2.7.4.14, 2.7.4.25), encoded by k141_920_135.
- ATP + CDP <-> ADP + CTP in the cytosol. Nucleoside-diphosphate kinase (ATP:CDP) (EC 2.7.4.6), encoded by k141_149_13 or k141_532_1.
- CTP + H2O -> CDP + H+ + Phosphate in the cytosol. Nucleoside-triphosphatase (CTP) (EC 3.6.1.15, 3.6.1.5), encoded by k141_396_14 or k141_920_101.
- CDP + H+ + Phosphoenolpyruvate -> CTP + Pyruvate in the cytosol. Pyruvate kinase(4) (EC 2.7.1.40), encoded by k141_149_13.
- CTP + H2O -> CMP + H+ + Diphosphate in the cytosol. Nucleoside triphosphate pyrophosphorylase (ctp) (EC 3.6.1.65, 3.6.1.8, 3.6.1.9), encoded by k141_1202_38.
- CTP + Reduced thioredoxin -> DCTP + H2O + Oxidized thioredoxin in the cytosol. Ribonucleoside triphosphate reductase  CTP (EC 1.17.4.2), encoded by k141_1368_167 or k141_45_10 or k141_962_37 or (k141_962_30 and k141_962_37).
- DCTP + H2O + H+ -> DUTP + Ammonium in the cytosol. DCTP deaminase (EC 3.5.4.13), encoded by k141_590_16.
- DUTP + H2O -> DUMP + H+ + Diphosphate in the cytosol. DUTP diphosphatase (EC 3.6.1.-, 3.6.1.23, 3.6.1.9), encoded by k141_1202_38.
- DUMP + H2O -> Deoxyuridine + Phosphate in the cytosol. 5'-nucleotidase (dUMP) (EC 3.1.3.5, 3.1.3.89), encoded by k141_252_29 or k141_90_10.
- ATP + Deoxyuridine -> ADP + DUMP + H+ in the cytosol. Deoxyuridine kinase (ATP:Deoxyuridine) (EC 2.7.1.145, 2.7.1.21), encoded by k141_590_24.
- DUMP + 5,10-Methylenetetrahydrofolate -> 7,8-Dihydrofolate + DTMP in the cytosol. Thymidylate synthase (EC 2.1.1.45), encoded by k141_920_159.
- ATP + DTMP <-> ADP + DTDP in the cytosol. DTMP kinase (EC 2.7.4.12, 2.7.4.13, 2.7.4.9), encoded by k141_1381_31.
- ATP + DTDP <-> ADP + DTTP in the cytosol. Nucleoside-diphosphate kinase (ATP:dTDP) (EC 2.7.4.6), encoded by k141_532_1.
- DTTP + H2O -> DTMP + H+ + Diphosphate in the cytosol. Nucleoside triphosphate pyrophosphorylase (dttp) (EC 3.6.1.19, 3.6.1.9), encoded by k141_1202_38 or k141_252_99.
- DTMP + H2O -> Phosphate + Thymidine in the cytosol. 5'-nucleotidase (dTMP) (EC 3.1.3.35, 3.1.3.5, 3.1.3.89), encoded by k141_252_29 or k141_31_123 or k141_90_10.
- ATP + Thymidine -> ADP + DTMP + H+ in the cytosol. Thymidine kinase (ATP:thymidine) (EC 2.7.1.145, 2.7.1.21), encoded by k141_590_24.
- ATP + DUMP <-> ADP + DUDP in the cytosol. Uridylate kinase (dUMP) (EC 2.7.4.13, 2.7.4.4, 2.7.4.9), encoded by k141_1098_55 or k141_1381_31 or k141_356_2 or k141_920_135.
- ATP + DUDP <-> ADP + DUTP in the cytosol. Nucleoside-diphosphate kinase (ATP:dUDP) (EC 2.7.4.6), encoded by k141_532_1.
- ATP + DCDP <-> ADP + DCTP in the cytosol. Nucleoside-diphosphate kinase (ATP:dCDP) (EC 2.7.4.6), encoded by k141_532_1.
- DCTP + H2O -> DCMP + H+ + Diphosphate in the cytosol. Nucleoside triphosphate pyrophosphorylase (dctp) (EC 3.6.1.12, 3.6.1.65, 3.6.1.9), encoded by k141_1202_38.
- ATP + DCMP <-> ADP + DCDP in the cytosol. Cytidylate kinase (dCMP) (EC 2.7.4.13, 2.7.4.14, 2.7.4.25), encoded by k141_920_135.
- DCMP + H2O -> Deoxycytidine + Phosphate in the cytosol. 5'-nucleotidase (dCMP) (EC 3.1.3.5, 3.1.3.89), encoded by k141_252_29 or k141_31_123 or k141_90_10.
- Deoxycytidine + H2O + H+ -> Deoxyuridine + Ammonium in the cytosol. Deoxycytidine deaminase (EC 3.5.4.5), encoded by k141_396_56 or k141_590_16.
- CTP + Flavodoxin (reduced) - obsolete -> DCTP + Flavodoxin (oxidized) - obsolete + H2O in the cytosol. Ribonucleoside-triphosphate reductase (CTP) (flavodoxin), encoded by k141_962_37 or (k141_962_30 and k141_962_37).
- CDP + Reduced thioredoxin -> DCDP + H2O + Oxidized thioredoxin in the cytosol. Ribonucleoside-diphosphate reductase (CDP) (EC 1.17.4.1), encoded by k141_1098_59 or k141_1368_167 or k141_45_10 or (k141_1098_58 and k141_1098_59) or (k141_1098_59 and k141_1368_167) or (k141_1098_59 and k141_45_10).
- CDP + Glutaredoxin (reduced) -> DCDP + Glutaredoxin (oxidized) + H2O in the cytosol. Ribonucleoside-diphosphate reductase (CDP) (glutaredoxin), encoded by k141_1098_59 or (k141_1098_58 and k141_1098_59).
- ATP + DAMP <-> ADP + DADP in the cytosol. Deoxyadenylate kinase (EC 2.7.4.11, 2.7.4.13, 2.7.4.3), encoded by k141_1368_57 or k141_532_1.
- ATP + DADP <-> ADP + DATP in the cytosol. Nucleoside-diphosphate kinase (ATP:dADP) (EC 2.7.4.6), encoded by k141_532_1.
- DATP + H2O + H+ -> DITP(4-) + Ammonium in the cytosol. DATP amine hydrolysis (spontaneous), spontaneous (no gene).
- DITP(4-) + H2O -> DIMP C10H12N4O7P + H+ + Diphosphate in the cytosol. Nucleoside triphosphate pyrophosphorylase (ditp) (EC 3.6.1.-, 3.6.1.66), encoded by k141_396_13.
- DIMP C10H12N4O7P + H2O -> Deoxyinosine + Phosphate in the cytosol. 5'-nucleotidase (dIMP), encoded by k141_90_10.
- 2 GTP -> Cyclic diguanosine monophosphate + 2 Diphosphate in the cytosol. Diguanylate cyclase, encoded by k141_252_48 or k141_396_122 or k141_566_2 or k141_590_27 or k141_91_3 or k141_91_8.
- GTP + 2 H2O -> GMP + 2 H+ + 2 Phosphate in the cytosol. GTP diphosphohydrolase (EC 3.6.1.5), encoded by k141_164_34.
- GTP + H2O + H+ -> Ammonium + XTP in the cytosol. GTP amine hydrolysis (spontaneous), spontaneous (no gene).
- H2O + XTP -> H+ + Diphosphate + Xanthosine 5'-phosphate in the cytosol. Nucleoside triphosphate pyrophosphorylase (xtp) (EC 3.6.1.-, 3.6.1.66), encoded by k141_396_13.
- GTP -> 3',5'-Cyclic GMP + Diphosphate in the cytosol. Guanylate cyclase (EC 4.6.1.1, 4.6.1.2), encoded by k141_252_48 or k141_396_122 or k141_566_3 or k141_590_27.
- 3',5'-Cyclic GMP + H2O -> GMP + H+ in the cytosol. 3',5'-cyclic-nucleotide phosphodiesterase (EC 3.1.4.17, 3.1.4.35), encoded by k141_106_62 or k141_252_107 or k141_590_27 or k141_91_31.
- 5-Phosphoguanylyl(3->5)guanosine + H2O -> 2 GMP + H+ in the cytosol. Linear diguanylate phosphodiesterase, encoded by k141_590_27.
- ATP + GDP <-> ADP + GTP in the cytosol. Nucleoside-diphosphate kinase (ATP:GDP) (EC 2.7.4.6), encoded by k141_149_13 or k141_532_1.
- ATP + UDP <-> ADP + UTP in the cytosol. Nucleoside-diphosphate kinase (ATP:UDP) (EC 2.7.4.6), encoded by k141_532_1.
- H2O + UTP -> H+ + Diphosphate + UMP in the cytosol. Nucleoside triphosphate pyrophosphorylase (utp) (EC 3.6.1.8, 3.6.1.9), encoded by k141_252_99.
- Reduced thioredoxin + UTP -> DUTP + H2O + Oxidized thioredoxin in the cytosol. Ribonucleoside triphosphate reductase  UTP (EC 1.17.4.2), encoded by k141_1368_167 or k141_45_10 or k141_962_37 or (k141_962_30 and k141_962_37).
- Flavodoxin (reduced) - obsolete + UTP -> DUTP + Flavodoxin (oxidized) - obsolete + H2O in the cytosol. Ribonucleoside-triphosphate reductase (UTP) (flavodoxin), encoded by k141_962_37 or (k141_962_30 and k141_962_37).
- ATP + H+ + Nicotinate D-ribonucleotide <-> Deamino-NAD+ + Diphosphate in the cytosol. Nicotinate-nucleotide adenylyltransferase (EC 2.7.7.1, 2.7.7.18), encoded by k141_609_53.
- DUMP + H2O -> Deoxyuridine + Phosphate in the periplasm. 5'-nucleotidase (dUMP) (EC 3.1.3.5, 3.1.3.89), encoded by k141_31_123.
- H2O + UMP -> Phosphate + Uridine in the periplasm. 5'-nucleotidase (UMP) (EC 3.1.3.5), encoded by k141_31_123 or k141_920_35.
- DCMP + H2O -> Deoxycytidine + Phosphate in the periplasm. 5'-nucleotidase (dCMP) (EC 3.1.3.5, 3.1.3.89), encoded by k141_31_123.
- CMP + H2O -> Cytidine + Phosphate in the cytosol. 5'-nucleotidase (CMP) (EC 3.1.3.5, 3.1.3.91), encoded by k141_252_29 or k141_31_123 or k141_90_10.
- Cytidine + H2O + H+ -> Ammonium + Uridine in the cytosol. Cytidine deaminase (EC 3.5.4.5), encoded by k141_396_56.
- ATP + Cytidine -> ADP + CMP + H+ in the cytosol. ATP:cytidine 5'-phosphotransferase (EC 2.7.1.213, 2.7.1.48), encoded by k141_609_50.
- Cytidine + GTP -> CMP + GDP + H+ in the cytosol. Cytidine kinase (GTP) (EC 2.7.1.213, 2.7.1.48), encoded by k141_609_50.
- DTMP + H2O -> Phosphate + Thymidine in the periplasm. 5'-nucleotidase (dTMP) (EC 3.1.3.35, 3.1.3.5, 3.1.3.89), encoded by k141_31_123.
- DAMP + H2O -> Deoxyadenosine + Phosphate in the cytosol. 5'-nucleotidase (dAMP) (EC 3.1.3.5, 3.1.3.89), encoded by k141_252_29 or k141_90_10.
- Deoxyadenosine + H2O + H+ -> Deoxyinosine + Ammonium in the cytosol. Deoxyadenosine deaminase (EC 3.5.4.4), encoded by k141_590_16.
- DAMP + H2O -> Deoxyadenosine + Phosphate in the periplasm. 5'-nucleotidase (dAMP) (EC 3.1.3.5, 3.1.3.89), encoded by k141_31_123.
- AMP + H2O -> Adenosine + Phosphate in the cytosol. 5'-nucleotidase (AMP) (EC 3.1.3.5), encoded by k141_164_8 or k141_252_29 or k141_31_123 or k141_90_10.
- Adenosine + H2O + H+ -> Inosine + Ammonium in the cytosol. Adenosine deaminase (EC 3.5.4.4), encoded by k141_395_27 or k141_590_16.
- Adenosine + ATP -> ADP + AMP + H+ in the cytosol. Adenosine kinase (EC 2.7.1.20, 2.7.1.74), encoded by k141_1368_57 or k141_532_1 or k141_590_19.
- GTP + H2O -> GDP + H+ + Phosphate in the cytosol. Nucleoside-triphosphatase (GTP) (EC 3.6.1.15, 3.6.1.5, 3.6.5.1, 3.6.5.2, 3.6.5.3, 3.6.5.4, 3.6.5.5, 3.6.5.6), encoded by k141_1368_33 or k141_396_21 or k141_91_35 or k141_920_101 or (k141_1368_33 and k141_1368_34 and k141_396_13).
- GTP + H2O -> GMP + H+ + Diphosphate in the cytosol. Nucleoside triphosphate pyrophosphorylase (gtp) (EC 3.6.1.-, 3.6.1.8, 3.6.1.9), encoded by k141_1098_59 or k141_1202_38.
- H+ + Phosphoenolpyruvate + UDP -> Pyruvate + UTP in the cytosol. Pyruvate kinase(2) (EC 2.7.1.40), encoded by k141_149_13.
- GDP + H+ + Phosphoenolpyruvate -> GTP + Pyruvate in the cytosol. Pyruvate kinase(3) (EC 2.7.1.40), encoded by k141_149_13.
- ADP + Reduced thioredoxin -> DADP + H2O + Oxidized thioredoxin in the cytosol. Ribonucleoside-diphosphate reductase (ADP) (EC 1.17.4.1), encoded by k141_1098_59 or k141_1368_167 or k141_45_10 or (k141_1098_58 and k141_1098_59) or (k141_1098_59 and k141_1368_167) or (k141_1098_59 and k141_45_10).
- ADP + Glutaredoxin (reduced) -> DADP + Glutaredoxin (oxidized) + H2O in the cytosol. Ribonucleoside-diphosphate reductase (ADP) (glutaredoxin), encoded by k141_1098_59 or (k141_1098_58 and k141_1098_59).
- GDP + Reduced thioredoxin -> DGDP + H2O + Oxidized thioredoxin in the cytosol. Ribonucleoside-diphosphate reductase (GDP) (EC 1.17.4.1), encoded by k141_1098_59 or k141_1368_167 or k141_45_10 or (k141_1098_58 and k141_1098_59) or (k141_1098_59 and k141_1368_167) or (k141_1098_59 and k141_45_10).
- ATP + DGMP <-> ADP + DGDP in the cytosol. Deoxyguanylate kinase (dGMP:ATP) (EC 2.7.4.12, 2.7.4.13, 2.7.4.8), encoded by k141_920_115.
- ATP + DGDP <-> ADP + DGTP in the cytosol. Nucleoside-diphosphate kinase (ATP:dGDP) (EC 2.7.4.6), encoded by k141_532_1.
- DGTP + H2O -> DGMP + H+ + Diphosphate in the cytosol. Nucleoside triphosphate pyrophosphorylase (dgtp) (EC 3.6.1.-, 3.6.1.19, 3.6.1.9), encoded by k141_1202_38.
- DGMP + H2O -> Deoxyguanosine + Phosphate in the cytosol. 5'-nucleotidase (dGMP) (EC 3.1.3.5, 3.1.3.89), encoded by k141_252_29 or k141_31_123 or k141_90_10.
- GDP + Glutaredoxin (reduced) -> DGDP + Glutaredoxin (oxidized) + H2O in the cytosol. Ribonucleoside-diphosphate reductase (GDP) (glutaredoxin), encoded by k141_1098_59 or (k141_1098_58 and k141_1098_59).
- Reduced thioredoxin + UDP -> DUDP + H2O + Oxidized thioredoxin in the cytosol. Ribonucleoside-diphosphate reductase (UDP) (EC 1.17.4.1), encoded by k141_1098_59 or k141_1368_167 or k141_45_10 or (k141_1098_58 and k141_1098_59) or (k141_1098_59 and k141_1368_167) or (k141_1098_59 and k141_45_10).
- Glutaredoxin (reduced) + UDP -> DUDP + Glutaredoxin (oxidized) + H2O in the cytosol. Ribonucleoside-diphosphate reductase (UDP) (glutaredoxin), encoded by k141_1098_59 or (k141_1098_58 and k141_1098_59).
- ATP + Reduced thioredoxin -> DATP + H2O + Oxidized thioredoxin in the cytosol. Ribonucleoside triphosphate reductase  ATP (EC 1.17.4.2), encoded by k141_1368_167 or k141_45_10 or k141_962_37 or (k141_962_30 and k141_962_37).
- ATP + Flavodoxin (reduced) - obsolete -> DATP + Flavodoxin (oxidized) - obsolete + H2O in the cytosol. Ribonucleoside-triphosphate reductase (ATP) (flavodoxin), encoded by k141_962_37 or (k141_962_30 and k141_962_37).
- GTP + Reduced thioredoxin -> DGTP + H2O + Oxidized thioredoxin in the cytosol. Ribonucleoside triphosphate reductase  GTP (EC 1.17.4.2), encoded by k141_1368_167 or k141_45_10 or k141_962_37 or (k141_962_30 and k141_962_37).
- Flavodoxin (reduced) - obsolete + GTP -> DGTP + Flavodoxin (oxidized) - obsolete + H2O in the cytosol. Ribonucleoside-triphosphate reductase (GTP) (flavodoxin), encoded by k141_962_37 or (k141_962_30 and k141_962_37).

Genes: k141_31_123, k141_920_35, k141_90_10, k141_395_27, k141_590_16, k141_393_50, k141_395_26, k141_1368_57, k141_532_1, k141_920_115, k141_36_4, k141_590_19, k141_1202_38, k141_1368_82, k141_31_86, k141_1316_2, k141_1316_67, k141_164_33, k141_252_44, k141_91_18, k141_396_56, k141_609_50, k141_920_135, k141_252_48, k141_396_122, k141_566_2, k141_590_27, k141_91_3, k141_91_8, k141_1381_31, k141_590_24, k141_920_153, k141_920_166, k141_164_34, k141_566_3, k141_1202_105, k141_1368_98, k141_149_13, k141_609_53, k141_252_29, k141_164_8, k141_920_101, k141_1368_33, k141_396_21, k141_91_35, k141_1368_34, k141_396_13, k141_396_14, k141_1098_59, k141_252_99, k141_106_62, k141_252_107, k141_91_31, k141_1368_167, k141_45_10, k141_1098_58, k141_962_37, k141_962_30, k141_920_159, k141_1098_55, k141_356_2, k141_950_36

Subsystem: Nucleotide Salvage Pathway